filtered-Reactions.tbl (DriesClose/Validation-PaRMMoSaHN): anandamide biosynthesis I
Organism: an organism or community that the file does not name
9 reactions and 4 genes.

reaction | equation | compartment | EC | gene rule | PMID
rxn00758_c0: sn-Glycero-3-phosphocholine glycerophosphohydrolase | H2O + Glycerophosphocholine => H+ + Glycerol-3-phosphate + Choline | cytosol | 3.1.4.2 | EABAIN_00250 or EABAIN_09335 or EABAIN_12800 | -
rxn00889_c0: 1-(sn-glycero-3-phospho)-1D-myo-inositol glycerophosphohydrolase | H2O + sn-glycero-3-Phospho-1-inositol => H+ + Glycerol-3-phosphate + L-Inositol | cytosol | 3.1.4.46 | EABAIN_00250 | -
rxn01073_c0: sn-Glycero-3-phosphoethanolamine glycerophosphohydrolase | H2O + Glycerophosphoethanolamine => H+ + Glycerol-3-phosphate + Aminoethanol | cytosol | 3.1.4.2 | EABAIN_00250 or EABAIN_09335 or EABAIN_12800 | -
rxn05971_c0: CDP-choline:1,2-diacyl-sn-glycerol cholinephosphotransferase | CDPcholine + 1,2-Diacyl-sn-glycerol => H+ + CMP + Lecithin | cytosol | 2.7.8.2, 2.7.8.16 | EABAIN_09780 | -
rxn06652_c0: CDP-choline:1-alkyl-2-acetylglycerol cholinephosphotransferase | CDPcholine + 1-Alkyl-2-acetyl-sn-glycerol <=> H+ + CMP + 2-Acetyl-1-alkyl-sn-glycero-3-phosphocholine | cytosol | 2.7.8.2, 2.7.8.16 | EABAIN_09780 | -
rxn06812_c0: CMP-N-trimethyl-2-aminoethylphosphonate:1,2-diacylglycerol cholinephosphotransferase | 1,2-Diacyl-sn-glycerol + CMP-2-trimethylaminoethylphosphonate <=> H+ + CMP + Diacylglyceryl-2-trimethylaminoethylphosphonate | cytosol | 2.7.8.2, 2.7.8.16 | EABAIN_09780 | -
rxn07266_c0: rxn07266 | CDPcholine + 1-Alkyl-2-acylglycerol <=> H+ + CMP + 1-Radyl-2-acyl-sn-glycero-3-phosphocholine | cytosol | 2.7.8.2, 2.7.8.16 | EABAIN_09780 | -
rxn08668_c0: Glycerophosphodiester phosphodiesterase (Glycerophosphoserine) | H2O + Glycerophosphoserine => H+ + L-Serine + Glycerol-3-phosphate | cytosol | 3.1.4.46 | EABAIN_00250 | -
rxn08669_c0: Glycerophosphodiester phosphodiesterase (Glycerophosphoglycerol) | H2O + Glycerophosphoglycerol => H+ + Glycerol-3-phosphate + Glycerol | cytosol | 3.1.4.46 | EABAIN_00250 | -